One subsystem of RA11 (SystemsBioinformatics/pub-data), a genome-scale metabolic model of Pseudomonas putida KT2440: 3 reactions and 2 genes.

1. acyl-CoA oxidase;acyl-coenzyme A oxidase;fatty-acyl coenzyme A oxidase;fatty acyl-CoA oxidase;acyl coA oxidase;branched chain fatty acyl-CoA oxidase, EC 1.3.3.6
   oxygen + Saturated-Fatty-Acyl-CoA -> hydrogen peroxide + trans-2,3-dehydroacyl-CoA  (system)
   Genes: PP_0158

2. (3S)-3-hydroxyacyl-CoA hydro-lyase;Enoyl-CoA hydratase, mitochondrial;enoyl-CoA hydratase;2-enoyl-CoA hydratase, EC 4.2.1.17
   trans-2,3-dehydroacyl-CoA + H2O -> (3S)-3-hydroxyacyl-CoA  (system)
   Genes: PP_2047

3. 3-hydroxyacyl-CoA dehydrogenase;(S)-3-hydroxyacyl-CoA:NAD+ oxidoreductase;3-hydroxyacyl-CoA dehydrogenase type-2;3S-hydroxyacyl-CoA dehydrogenase;Hydroxyacyl-coenzyme A dehydrogenase, mitochondrial, EC 1.1.1.35
   (3S)-3-hydroxyacyl-CoA + NAD+ -> 3-KETOACYL-COA + NADH + H+  (system)
   Genes: PP_2047

Genes: PP_0158, PP_2047

Subsystem: fatty acid beta-oxidation II (peroxisome)